Glycolysis / Gluconeogenesis in Sphingomonas sp. SKA58
Subsystem of Sphingomonas_sp._SKA58_SEED_model (yw595/SEED), a genome-scale metabolic model of Sphingomonas sp. SKA58. It holds 18 reactions and 22 genes.
The model file names no subsystems; reactions are grouped by the subsystem or pathway that their identifiers have in BiGG, VMH, KEGG or MetaCyc, so a group may be only a fragment of its pathway.

1. D-Glyceraldehyde-3-phosphate:NAD+ oxidoreductase(phosphorylating), EC 1.2.1.13
   NAD + Phosphate + Glyceraldehyde3-phosphate <=> NADH + 1,3-Bisphospho-D-glycerate  (cytosol)
   Genes: peg.280

2. ATP:3-phospho-D-glycerate 1-phosphotransferase, EC 2.7.2.3
   ATP + H+ + 3-Phosphoglycerate <=> ADP + 1,3-Bisphospho-D-glycerate  (cytosol)
   Genes: peg.279

3. 2-Phospho-D-glycerate 2,3-phosphomutase, EC 5.4.2.4
   2-Phospho-D-glycerate <=> 3-Phosphoglycerate  (cytosol)
   Genes: peg.87

4. alpha-D-Glucose 1-epimerase, EC 5.1.3.3
   D-Glucose <=> beta-D-Glucose  (cytosol)
   Genes: peg.2843

5. ATP:D-glucose 6-phosphotransferase, EC 2.7.1.1
   ATP + beta-D-Glucose <=> ADP + beta-D-Glucose 6-phosphate  (cytosol)
   Genes: peg.459

6. beta-D-Glucose 6-phosphate ketol-isomerase, EC 5.3.1.9
   beta-D-Glucose 6-phosphate <=> D-fructose-6-phosphate  (cytosol)
   Genes: peg.1770

7. alpha-D-Glucose 6-phosphate ketol-isomerase, EC 5.1.3.15
   D-glucose-6-phosphate <=> beta-D-Glucose 6-phosphate  (cytosol)
   Genes: peg.1770

8. 2-Phospho-D-glycerate hydro-lyase, EC 4.2.1.11
   2-Phospho-D-glycerate <=> H2O + Phosphoenolpyruvate  (cytosol)
   Genes: peg.1669

9. ATP:pyruvate O2-phosphotransferase, EC 2.7.1.40
   ATP + Pyruvate <=> ADP + Phosphoenolpyruvate  (cytosol)
   Genes: peg.2288

10. alpha-D-Glucose 1-phosphate 1,6-phosphomutase, EC 5.4.2.5
   Glucose-1-phosphate <=> D-glucose-6-phosphate  (cytosol)
   Genes: peg.304

11. ATP:oxaloacetate carboxy-lyase (transphosphorylating), EC 4.1.1.49
   ATP + Oxaloacetate + H+ => ADP + CO2 + Phosphoenolpyruvate  (cytosol)
   Genes: peg.1210

12. Ethanol:NAD+ oxidoreductase, EC 1.1.1.1
   NAD + Ethanol <=> NADH + H+ + Acetaldehyde  (cytosol)
   Genes: peg.3585

13. Acetaldehyde:NAD+ oxidoreductase, EC 1.2.1.5
   H2O + NAD + Acetaldehyde => NADH + Acetate + 2 H+  (cytosol)
   Genes: (peg.3034) or (peg.3393) or (peg.768) or (peg.3586)

14. Acetate:CoA ligase (AMP-forming), EC 6.2.1.1
   ATP + CoA + Acetate + H+ <=> PPi + AMP + Acetyl-CoA  (cytosol)
   Genes: peg.2212

15. acetyl-CoA:enzyme N6-(dihydrolipoyl)lysine S-acetyltransferase, EC 2.3.1.12
   Acetyl-CoA + Dihydrolipoamide <=> CoA + S-Acetyldihydrolipoamide  (cytosol)
   Genes: peg.412

16. 2-(alpha-Hydroxyethyl)thiamine diphosphate:lipoamide, EC 1.2.4.1
   Lipoamide + 2-Hydroxyethyl-ThPP <=> TPP + S-Acetyldihydrolipoamide  (cytosol)
   Genes: peg.1671 and peg.1672

17. pyruvate:thiamin diphosphate acetaldehydetransferase, EC 1.2.4.1
   Pyruvate + TPP + H+ => CO2 + 2-Hydroxyethyl-ThPP  (cytosol)
   Genes: (peg.1485 and peg.1487) or (peg.1671 and peg.1672)

18. D-Glyceraldehyde-3-phosphate ketol-isomerase, EC 5.3.1.1
   Glyceraldehyde3-phosphate <=> Glycerone-phosphate  (cytosol)
   Genes: peg.2416